Riboflavin metabolism in Calothrix sp. PCC 7507
Subsystem of Path2Models BMID000000142188, a genome-scale metabolic model of Calothrix sp. PCC 7507. It holds 11 reactions and 6 genes.
The model assigns no subsystems; reactions are grouped by the KEGG pathway of their KEGG reaction, so a group may be only a fragment of its pathway. Arrows are two-way because the pipeline did not curate directions.

- H(+) + ATP + flavin mononucleotide <-> diphosphate(3-) + FAD in the intracellular. ATP:FMN adenylyltransferase (EC 2.7.7.2), encoded by Cal7507_2732. KEGG R00161.
- 3 H2O + GTP <-> 2 H(+) + diphosphate(3-) + formate + 2,5-diamino-4-hydroxy-6-(5-phosphonatoribosylamino)pyrimidine(3-) in the intracellular. GTP 7,8-8,9-dihydrolase (diphosphate-forming) (EC 3.5.4.25), encoded by Cal7507_2130. KEGG R00425.
- H(+) + H2O + 2,5-diamino-4-hydroxy-6-(5-phosphonatoribosylamino)pyrimidine(3-) <-> NH4(+) + 5-amino-6-(5-phospho-D-ribosylamino)uracil in the intracellular. 2,5-Diamino-6-hydroxy-4-(5-phosphoribosylamino)-pyrimidine 2-aminohydrolase (EC 3.5.4.26), encoded by Cal7507_0874. KEGG R03459.
- H(+) + 5-amino-6-(5-phospho-D-ribosylamino)uracil + NADPH <-> 5-amino-6-(5-phospho-D-ribitylamino)uracil + NADP(+) in the intracellular. 5-amino-6-(5-phosphoribitylamino)uracil:NADP+ 1'-oxidoreductase (EC 1.1.1.193), encoded by Cal7507_0874. KEGG R03458.
- 2 H(+) + flavin mononucleotide + NADPH <-> FMNH2 + NADP(+) in the intracellular. FMNH2:NADP+ oxidoreductase (EC 1.5.1.-, 1.5.1.29, 1.5.1.38, 1.5.1.39), encoded by Cal7507_1402. KEGG R05706.
- 2 H(+) + NADH(2-) + flavin mononucleotide <-> FMNH2 + NAD(+) in the intracellular. FMNH2:NAD+ oxidoreductase (EC 1.5.1.-, 1.5.1.29, 1.5.1.39, 1.5.1.41, 1.5.1.42), encoded by Cal7507_1402. KEGG R05705.
- H(+) + 1-deoxy-L-glycero-tetrulose 4-phosphate + formate <-> D-ribulose 5-phosphate(2-) in the intracellular. D-ribulose 5-phosphate formate-lyase (L-3,4-dihydroxybutan-2-one 4-phosphate-forming) (EC 4.1.99.12), encoded by Cal7507_2130. KEGG R07281.
- H(+) + flavin mononucleotide + ADP <-> riboflavin + ATP in the intracellular. ATP:riboflavin 5'-phosphotransferase (EC 2.7.1.26), encoded by Cal7507_2732. KEGG R00549.
- H(+) + riboflavin + 5-amino-6-(D-ribitylamino)uracil <-> H(+) + 2 6,7-dimethyl-8-(1-D-ribityl)lumazine in the intracellular. 6,7-Dimethyl-8-(1-D-ribityl)lumazine:6,7-dimethyl-8-(1-D-ribityl)lumazine 2,3-butanediyltransferase (EC 2.5.1.9), encoded by Cal7507_1613. KEGG R00066.
- H(+) + 6,7-dimethyl-8-(1-D-ribityl)lumazine + 2 H2O + phosphate <-> H(+) + 1-deoxy-L-glycero-tetrulose 4-phosphate + 5-amino-6-(D-ribitylamino)uracil in the intracellular. 5-amino-6-(D-ribitylamino)uracil butanedionetransferase (EC 2.5.1.78, 2.5.1.9), encoded by Cal7507_2583. KEGG R04457.
- H(+) + CDP + flavin mononucleotide <-> riboflavin + CTP(3-) in the intracellular. CTP:riboflavin 5'-phosphotransferase (EC 2.7.1.161), encoded by Cal7507_2732. KEGG R08574.